S_sonnei (behzadk/ParaGEM): Pyruvate metabolism
Organism: an organism or community that the file does not name
14 reactions and 27 genes.
The model file names no subsystems; reactions are grouped by the subsystem or pathway that their identifiers have in BiGG, VMH, KEGG or MetaCyc, so a group may be only a fragment of its pathway.

1. Acetate kinase, EC 2.7.2.15
   Acetate + ATP ⇌ Acetyl phosphate + ADP  (cytosol)
   Genes: EFZ50864_1 or EFZ52355_1 or EFZ54212_1

2. Phosphotransacetylase, EC 2.3.1.8
   Acetyl-CoA + Phosphate ⇌ Acetyl phosphate + CoA  (cytosol)
   Genes: EFZ54211_1 or EFZ54784_1

3. Acetyl-CoA synthetase, EC 6.2.1.1
   Acetate + ATP + CoA → Acetyl-CoA + AMP + Diphosphate  (cytosol)
   Genes: EFZ50326_1

4. Acetaldehyde dehydrogenase (acetylating), EC 1.2.1.10
   Acetaldehyde + CoA + NAD+ ⇌ Acetyl-CoA + H+ + NADH  (cytosol)
   Genes: EFZ49949_1 or EFZ54090_1

5. Acetaldehyde dehydrogenase
   Acetyl-CoA + 2 H+ + 2 NADH → CoA + Ethanol + 2 NAD+  (cytosol)
   Genes: EFZ54090_1

6. Alcohol dehydrogenase (ethanol), EC 1.1.1.71
   Ethanol + NAD+ ⇌ Acetaldehyde + H+ + NADH  (cytosol)
   Genes: EFZ49954_1 or EFZ54090_1

7. Aldose reductase (acetol)
   Acetol + H+ + NADPH → (S)-Propane-1,2-diol + NADP+  (cytosol)
   Genes: EFZ54544_1

8. (S)-Malate:(acceptor) oxidoreductase, EC 1.1.5.4
   FAD + L-Malate → FADH2 + Oxaloacetate  (cytosol)
   Genes: EFZ54314_1

9. Oxaloacetate decarboxylase, EC 4.1.1.3
   H+ + Oxaloacetate → CO2 + Pyruvate  (cytosol)
   Genes: EFZ52354_1

10. D-lactate dehydrogenase, EC 1.1.1.28
   D-Lactate + NAD+ ⇌ H+ + NADH + Pyruvate  (cytosol)
   Genes: EFZ54408_1 or EFZ55337_1

11. Pyruvate formate lyase, EC 2.3.1.54
   CoA + Pyruvate → Acetyl-CoA + Formate  (cytosol)
   Genes: EFZ50863_1 or (EFZ50863_1 and EFZ51154_1) or (EFZ51154_1 and EFZ51155_1) or (EFZ51154_1 and EFZ53477_1) or (EFZ53137_1 and EFZ53139_1) or (EFZ50863_1 and EFZ51154_1 and EFZ53477_1) or (EFZ51154_1 and EFZ51155_1 and EFZ53477_1)

12. Pyruvate flavodoxin oxidoreductase, EC 1.2.7.-, 1.2.7.1
   CoA + H+ + Pyruvate + Flavodoxin (oxidized) - obsolete → Acetyl-CoA + CO2 + Flavodoxin (reduced) - obsolete  (cytosol)
   Genes: (EFZ49750_1 and EFZ55334_1) or (EFZ52452_1 and EFZ54403_1) or (EFZ53586_1 and EFZ54403_1) or (EFZ53589_1 and EFZ55334_1)

13. Pyruvate synthase
   CoA + 2 Flavodoxin semi oxidized + Pyruvate → Acetyl-CoA + CO2 + 2 Flavodoxin reduced + H+  (cytosol)
   Genes: (EFZ49750_1 and EFZ55334_1) or (EFZ53589_1 and EFZ55334_1)

14. D-Lactaldehyde NAD+ oxidoreductase (glutathione-formylating)
   Reduced glutathione + D-Lactaldehyde + NAD+ ⇌ H+ + (R)-S-Lactoylglutathione + NADH  (cytosol)
   Genes: EFZ49864_1

Genes: EFZ49949_1, EFZ54090_1, EFZ50864_1, EFZ52355_1, EFZ54212_1, EFZ50326_1, EFZ49954_1, EFZ54544_1, EFZ54314_1, EFZ49864_1, EFZ54408_1, EFZ55337_1, EFZ52354_1, EFZ50863_1, EFZ51154_1, EFZ51155_1, EFZ53477_1, EFZ53137_1, EFZ53139_1, EFZ49750_1, EFZ55334_1, EFZ52452_1, EFZ54403_1, EFZ53586_1, EFZ53589_1, EFZ54211_1, EFZ54784_1